One subsystem of KBase model GCF_000006745.1, a genome-scale metabolic model of Vibrio cholerae O1 biovar El Tor str. N16961: 26 reactions and 23 genes.
The model file names no subsystems; reactions are grouped by the subsystem or pathway that their identifiers have in BiGG, VMH, KEGG or MetaCyc, so a group may be only a fragment of its pathway.

1. N2-succinyl-L-ornithine:2-oxoglutarate 5-aminotransferase, EC 2.6.1.13, 2.6.1.81
   2-Oxoglutarate + N2-Succinyl-L-ornithine <-> L-Glutamate + N-Succinyl-L-glutamate 5-semialdehyde  (cytosol)
   Genes: VC2618

2. ATP:L-glutamate 5-phosphotransferase, EC 2.7.2.11
   ATP + L-Glutamate <-> ADP + L-Glutamyl 5-phosphate  (cytosol)
   Genes: VC2274

3. L-glutamate-5-semialdehyde:NADP+ 5-oxidoreductase (phosphorylating), EC 1.2.1.41
   NADPH + H+ + L-Glutamyl 5-phosphate -> NADP + Phosphate + L-Glutamate5-semialdehyde  (cytosol)
   Genes: VC2273

4. L-glutamate 5-semialdehyde dehydratase (spontaneous)
   L-Glutamate5-semialdehyde -> H2O + H+ + 1-Pyrroline-5-carboxylate  (cytosol)

5. Proline dehydrogenase, EC 1.5.99.8
   FAD + L-Proline <-> FADH2 + 1-Pyrroline-5-carboxylate  (cytosol)
   Genes: VCA1073

6. L-Proline:NADP+ 5-oxidoreductase, EC 1.5.1.2
   NADP + L-Proline <-> NADPH + 2 H+ + 1-Pyrroline-5-carboxylate  (cytosol)
   Genes: VC0460

7. L-Proline:NAD+ 5-oxidoreductase, EC 1.5.1.2
   NAD + L-Proline <-> NADH + 2 H+ + 1-Pyrroline-5-carboxylate  (cytosol)
   Genes: VC0460

8. L-Glutamate 5-semialdehyde:NAD+ oxidoreductase, EC 1.2.1.88, 1.5.1.12
   H2O + NAD + L-Glutamate5-semialdehyde -> NADH + L-Glutamate + 2 H+  (cytosol)
   Genes: VCA1073

9. Acetyl-CoA:L-glutamate N-acetyltransferase, EC 2.3.1.1
   Acetyl-CoA + L-Glutamate -> CoA + H+ + N-Acetyl-L-glutamate  (cytosol)
   Genes: VC2316

10. ATP:N-acetyl-L-glutamate 5-phosphotransferase, EC 2.7.2.8
   ATP + N-Acetyl-L-glutamate <-> ADP + n-acetylglutamyl-phosphate  (cytosol)
   Genes: VC2643

11. N-acetyl-L-glutamate-5-semialdehyde:NADP+ 5-oxidoreductase (phosphrylating), EC 1.2.1.38
   NADPH + H+ + n-acetylglutamyl-phosphate -> NADP + Phosphate + 2-Acetamido-5-oxopentanoate  (cytosol)
   Genes: VC2644

12. N2-Acetyl-L-ornithine:2-oxoglutarate aminotransferase, EC 2.6.1.11
   2-Oxoglutarate + N-Acetylornithine <-> L-Glutamate + 2-Acetamido-5-oxopentanoate  (cytosol)
   Genes: VC2618

13. N-succinyl-L-glutamate amidohydrolase, EC 3.5.1.96
   H2O + N-Succinyl-L-glutamate <-> L-Glutamate + Succinate  (cytosol)
   Genes: VC1242

14. N-succinyl-L-glutamate 5-semialdehyde:NAD+ oxidoreductase, EC 1.2.1.-, 1.2.1.71
   H2O + NAD + N-Succinyl-L-glutamate 5-semialdehyde -> NADH + 2 H+ + N-Succinyl-L-glutamate  (cytosol)
   Genes: VC2616

15. Spermidine acetyltransferase (N8), EC 2.3.1.57
   Acetyl-CoA + Spermidine -> CoA + H+ + N8-Acetylspermidine  (cytosol)
   Genes: VCA0947

16. L-Arginine iminohydrolase, EC 3.5.3.6
   H2O + L-Arginine -> NH3 + Citrulline  (cytosol)
   Genes: VC0423

17. L-arginine carboxy-lyase (agmatine-forming), EC 4.1.1.19
   L-Arginine + H+ -> CO2 + Agmatine  (cytosol)
   Genes: VCA0815

18. Agmatine amidinohydrolase, EC 3.5.3.11
   H2O + Agmatine -> Urea + Putrescine  (cytosol)
   Genes: VCA0814

19. succinyl-CoA:L-arginine N2-succinyltransferase, EC 2.3.1.109
   L-Arginine + Succinyl-CoA -> CoA + H+ + N2-Succinyl-L-arginine  (cytosol)
   Genes: VC2617

20. N2-Acetyl-L-ornithine amidohydrolase, EC 3.5.1.14, 3.5.1.16
   H2O + N-Acetylornithine <-> Acetate + Ornithine  (cytosol)
   Genes: VC2645

21. L-ornithine carboxy-lyase (putrescine-forming), EC 4.1.1.17
   Ornithine + H+ -> CO2 + Putrescine  (cytosol)
   Genes: VCA1063

22. Carbamoyl-phosphate:L-ornithine carbamoyltransferase, EC 2.1.3.3
   Ornithine + Carbamoylphosphate -> Phosphate + H+ + Citrulline  (cytosol)
   Genes: VC2508

23. trans-4-Hydroxy-L-proline:(acceptor) oxidoreductase, EC 1.5.-.-
   FAD + trans-4-Hydroxy-L-proline <-> FADH2 + 3-Hydroxy-L-1-pyrroline-5-carboxylate  (cytosol)
   Genes: VCA1073

24. 4-Aminobutyraldehyde:NAD+ oxidoreductase, EC 1.2.1.3
   H2O + NADP + 4-Aminobutanal -> NADPH + 2 H+ + GABA  (cytosol)
   Genes: VCA1067 and VC1819 and VC0819

25. 4-aminobutanal:NAD+ 1-oxidoreductase, EC 1.2.1.-, 1.2.1.19, 1.2.1.3
   H2O + NAD + 4-Aminobutanal -> NADH + 2 H+ + GABA  (cytosol)
   Genes: VCA1067 and VC1819 and VC0819

26. Urea-1-carboxylate amidohydrolase, EC 3.5.1.54
   H2O + 3 H+ + Allophanate -> 2 CO2 + 2 NH3  (cytosol)
   Genes: VCA0777 and VCA0778

Genes: VC2618, VC2274, VC2316, VCA1063, VCA0947, VC0423, VCA1073, VCA0815, VC2617, VC2643, VC0460, VC2616, VC2645, VCA0814, VC1242, VCA1067, VC1819, VC0819, VC2273, VC2644, VCA0777, VCA0778, VC2508

Subsystem: Arginine and proline metabolism